AGORA2 Clostridioides difficile 050 P50 2011: Bile acid metabolism
Organism: Clostridioides difficile 050 P50 2011
12 reactions and 37 genes.

1. NAD(H)-dependent delta6-hydroxysteroid reductase, cholate 7-alpha/beta dehydroxylation pathway (BAIX1)
   3-dehydro-delta-4,6-Deoxycholate + H+ + NADH ⇌ 3-dehydro-delta-4-Deoxycholate + NAD+  (cytosol)
   Genes: 997828.4.203_17_18.peg or 997828.4.203_17_18.peg

2. NAD(H)-dependent delta6-hydroxysteroid reductase, allo-DCA forming, cholate 7-alpha/beta dehydroxylation pathway (BAIV1)
   3-dehydro-delta-4-Deoxycholate + H+ + NADH ⇌ 3-dehydro-Deoxycholate + NAD+  (cytosol)
   Genes: 997828.4.203_17_18.peg or 997828.4.203_17_18.peg

3. NAD(H)-dependent delta4-hydroxysteroid reductase, allo-DCA forming, cholate 7-alpha/beta dehydroxylation pathway (BAIW1)
   3-dehydro-Deoxycholate + H+ + NADH ⇌ Allodeoxycholic acid + NAD+  (cytosol)
   Genes: 997828.4.203_17_18.peg or 997828.4.203_17_18.peg

4. NAD(H)-dependent delta4-hydroxysteroid reductase, cholate 7-alpha/beta dehydroxylation pathway (BAIY1)
   3-dehydro-delta-4-Deoxycholate + H+ + NADH ⇌ 3-dehydro-Deoxycholate + NAD+  (cytosol)
   Genes: 997828.4.203_17_18.peg or 997828.4.203_17_18.peg

5. NAD(H)-dependent 3-alpha-hydroxysteroid reductase, cholate 7-alpha/beta dehydroxylation pathway (BAIZ1)
   3-dehydro-Deoxycholate + H+ + NADH ⇌ deoxycholic acid + NAD+  (cytosol)
   Genes: 997828.4.1432.peg

6. NAD(H)-dependent delta6-hydroxysteroid reductase, chenodeoxycholate & ursodeoxycholate 7-alpha/beta dehydroxylation pathway (BAIX2)
   3-dehydro-delta-4,6-Lithocholate + H+ + NADH ⇌ 3-dehydro-delta-4-Lithocholate + NAD+  (cytosol)
   Genes: 997828.4.203_17_18.peg or 997828.4.203_17_18.peg

7. NAD(H)-dependent delta6-hydroxysteroid reductase, allo-LCA forming, chenodeoxycholate & ursodeoxycholate 7-alpha/beta dehydroxyl... <Preview truncated at 128 characters> (BAIV2)
   3-dehydro-delta-4-Lithocholate + H+ + NADH ⇌ 3-dehydro-Lithocholate + NAD+  (cytosol)
   Genes: 997828.4.203_17_18.peg or 997828.4.203_17_18.peg

8. NAD(H)-dependent delta4-hydroxysteroid reductase, allo-LCA forming, chenodeoxycholate & ursodeoxycholate 7-alpha/beta dehydroxyl... <Preview truncated at 128 characters> (BAIW2)
   3-dehydro-Lithocholate + H+ + NADH ⇌ Allolithocholic acid + NAD+  (cytosol)
   Genes: 997828.4.203_17_18.peg or 997828.4.203_17_18.peg

9. NAD(H)-dependent delta4-hydroxysteroid reductase, chenodeoxycholate & ursodeoxycholate 7-alpha/beta dehydroxylation pathway (BAIY2)
   3-dehydro-delta-4-Lithocholate + H+ + NADH ⇌ 3-dehydro-Lithocholate + NAD+  (cytosol)
   Genes: 997828.4.203_17_18.peg or 997828.4.203_17_18.peg

10. NAD(H)-dependent 3-alpha-hydroxysteroid reductase , chenodeoxycholate & ursodeoxycholate 7-alpha/beta dehydroxylation pathway (BAIZ2)
   3-dehydro-Lithocholate + H+ + NADH ⇌ lithocholate + NAD+  (cytosol)
   Genes: 997828.4.1432.peg

11. Glycodeoxycholate hydrolysis by bile salt hydrolase (EC 3.5.1.24) (GDCABSHe)
   Glycodeoxycholic Acid + H2O → deoxycholic acid + Glycine + H+  (extracellular space)
   Genes: HMPREF1123_RS08970 or HMPREF1123_RS15845 or HMPREF1123_RS15995 or HMPREF1123_RS15985 or HMPREF1123_RS13670 or HMPREF1123_RS04905 or HMPREF1123_RS04235 or HMPREF1123_RS09810 or HMPREF1123_RS16020 or WP_003431763.1 or HMPREF1123_RS04930 or WP_004453684.1 or HMPREF1123_RS02215 or HMPREF1123_RS12830 or HMPREF1123_RS16015 or WP_003430522.1 or WP_003432805.1 or HMPREF1123_RS00030 or WP_003426478.1 or WP_003433460.1 or HMPREF1123_RS09580 or HMPREF1123_RS16010 or HMPREF1123_RS08145 or HMPREF1123_RS15960 or HMPREF1123_RS03505 or HMPREF1123_RS16035 or HMPREF1123_RS17240 or HMPREF1123_RS02280 or HMPREF1123_RS15725 or HMPREF1123_RS15970 or HMPREF1123_RS06315 or HMPREF1123_RS00025 or HMPREF1123_RS07760 or HMPREF1123_RS15365 or HMPREF1123_RS16840

12. Taurodeoxycholate hydrolysis by bile salt hydrolase (EC 3.5.1.24) (TDCABSHe)
   H2O + Taurodeoxycholic acid → deoxycholic acid + Taurine  (extracellular space)
   Genes: HMPREF1123_RS09810 or WP_003431763.1 or HMPREF1123_RS16020 or WP_003430522.1 or HMPREF1123_RS12830 or HMPREF1123_RS02215 or HMPREF1123_RS16015 or HMPREF1123_RS04930 or WP_004453684.1 or WP_003432805.1 or HMPREF1123_RS15995 or HMPREF1123_RS15845 or HMPREF1123_RS08970 or HMPREF1123_RS04905 or HMPREF1123_RS13670 or HMPREF1123_RS15985 or HMPREF1123_RS04235 or HMPREF1123_RS16035 or HMPREF1123_RS03505 or HMPREF1123_RS15725 or HMPREF1123_RS15970 or HMPREF1123_RS02280 or HMPREF1123_RS17240 or HMPREF1123_RS15365 or HMPREF1123_RS07760 or HMPREF1123_RS00025 or HMPREF1123_RS06315 or HMPREF1123_RS16840 or HMPREF1123_RS00030 or WP_003426478.1 or HMPREF1123_RS16010 or HMPREF1123_RS09580 or WP_003433460.1 or HMPREF1123_RS15960 or HMPREF1123_RS08145

Genes: 997828.4.203_17_18.peg, 997828.4.1432.peg, HMPREF1123_RS08970, HMPREF1123_RS15845, HMPREF1123_RS15995, HMPREF1123_RS15985, HMPREF1123_RS13670, HMPREF1123_RS04905, HMPREF1123_RS04235, HMPREF1123_RS09810, HMPREF1123_RS16020, WP_003431763.1, HMPREF1123_RS04930, WP_004453684.1, HMPREF1123_RS02215, HMPREF1123_RS12830, HMPREF1123_RS16015, WP_003430522.1, WP_003432805.1, HMPREF1123_RS00030, WP_003426478.1, WP_003433460.1, HMPREF1123_RS09580, HMPREF1123_RS16010, HMPREF1123_RS08145, HMPREF1123_RS15960, HMPREF1123_RS03505, HMPREF1123_RS16035, HMPREF1123_RS17240, HMPREF1123_RS02280, HMPREF1123_RS15725, HMPREF1123_RS15970, HMPREF1123_RS06315, HMPREF1123_RS00025, HMPREF1123_RS07760, HMPREF1123_RS15365, HMPREF1123_RS16840